Path2Models BMID000000141190: D-Alanine metabolism
Organism: Methanococcus maripaludis (strain C7 / ATCC BAA-1331)
1 reaction and 2 genes.
The model assigns no subsystems; reactions are grouped by the KEGG pathway of their KEGG reaction, so a group may be only a fragment of its pathway. Arrows are two-way because the pipeline did not curate directions.

reaction | equation | compartment | EC | gene rule | PMID
MNXR626_i: alanine racemase | D-alanine zwitterion <=> L-alanine zwitterion | intracellular | 5.1.1.1 | MmarC7_0758 or MetaCyc_GHHL_768_MONOMER | -